Urea cycle in Bacteroides vulgatus ERR1204045
Subsystem of AGORA2 Bacteroides vulgatus ERR1204045, a genome-scale metabolic model of Bacteroides vulgatus ERR1204045, version 2.01. It holds 8 reactions and 4 genes.

1. N-acetylglutamate synthase, EC 2.3.1.1
   Acetyl-CoA + L-glutamate → N-acetyl-L-glutamate(2-) + Coenzyme A + proton  (cytosol)
   MetaNetX MNXR30582

2. Acetylornithine deacetylase, reversible, EC 3.5.1.14, 3.5.1.16
   N(2)-acetyl-L-ornithine + Water ⇌ Acetate + Ornithine  (cytosol)
   Genes: ERR1204045.contigs.RAST.CDS.940
   MetaNetX MNXR30607

3. ornithine carbamoyltransferase, EC 2.1.3.3
   Carbamoyl phosphate + Ornithine ⇌ L-citrulline + proton + hydrogenphosphate  (cytosol)
   Genes: ERR1204045.contigs.RAST.CDS.141
   MetaNetX MNXR51003

4. Ornithine Decarboxylase, EC 4.1.1.17
   proton + Ornithine → Carbon dioxide + Putrescine  (cytosol)
   Rhea 22967; KEGG R00670; MetaNetX MNXR102209

5. Spermidine Synthase, EC 2.5.1.16
   S-Adenosylmethioninamine + Putrescine → 5-Methylthioadenosine + proton + Spermidine  (cytosol)
   KEGG R01920; MetaNetX MNXR95860

6. N-acetyl-g-glutamyl-phosphate reductase, EC 1.2.1.38
   2-acetamido-5-oxopentanoate + Nicotinamide adenine dinucleotide phosphate + hydrogenphosphate ⇌ N-acetyl-L-gamma-glutamyl phosphate(3-) + proton + Nicotinamide adenine dinucleotide phosphate - reduced  (cytosol)
   Genes: ERR1204045.contigs.RAST.CDS.870
   MetaNetX MNXR571

7. Arginase, EC 3.5.3.1
   L-arginine + Water → Ornithine + Urea  (cytosol)
   Genes: ERR1204045.contigs.RAST.CDS.615
   Rhea 20572; KEGG R00551; MetaNetX MNXR95945

8. L-Glutamate 5-Semialdehyde Dehydratase (Spontaneous)
   L-Glutamate 5-semialdehyde → 1-Pyrroline-5-carboxylate + Water + proton  (cytosol)
   Rhea 28237; KEGG R03314; MetaNetX MNXR99897

Genes: ERR1204045.contigs.RAST.CDS.940, ERR1204045.contigs.RAST.CDS.870, ERR1204045.contigs.RAST.CDS.615, ERR1204045.contigs.RAST.CDS.141